One subsystem of AGORA 1.03 Clostridium ramosum VPI 0427, DSM 1402, a genome-scale metabolic model of Clostridium ramosum VPI 0427, DSM 1402: 13 reactions and 9 genes.

1. 1-deoxy-D-xylulose 5-phosphate synthase, EC 2.2.1.7
   Glyceraldehyde 3-phosphate + proton + pyruvate => carbon dioxide + 1-deoxy-D-xylulose 5-phosphate  (cytosol)
   Genes: 445974.6.peg.2186 or 445974.6.peg.2388

2. 1-deoxy-D-xylulose reductoisomerase, reversible
   1-deoxy-D-xylulose 5-phosphate + proton + Nicotinamide adenine dinucleotide phosphate - reduced <=> 2-C-methyl-D-erythritol 4-phosphate + Nicotinamide adenine dinucleotide phosphate  (cytosol)
   Genes: 445974.6.peg.2343

3. 2-C-methyl-D-erythritol 4-phosphate cytidylyltransferase, EC 2.7.7.60
   2-C-methyl-D-erythritol 4-phosphate + CTP + proton => 4-(cytidine 5-diphospho)-2-C-methyl-D-erythritol + Diphosphate  (cytosol)
   Genes: 445974.6.peg.740

4. 4-(cytidine 5-diphospho)-2-C-methyl-D-erythritol kinase, EC 2.7.1.148
   4-(cytidine 5-diphospho)-2-C-methyl-D-erythritol + ATP => 2-phospho-4-(cytidine 5-diphospho)-2-C-methyl-D-erythritol + ADP + proton  (cytosol)
   Genes: 445974.6.peg.456

5. 2-C-methyl-D-erythritol 2,4-cyclodiphosphate synthase, EC 4.6.1.12
   2-phospho-4-(cytidine 5-diphospho)-2-C-methyl-D-erythritol => 2-C-methyl-D-erythritol 2,4-cyclodiphosphate + CMP  (cytosol)
   Genes: 445974.6.peg.1514

6. 2C-methyl-D-erythritol 2,4 cyclodiphosphate dehydratase
   2-C-methyl-D-erythritol 2,4-cyclodiphosphate + Nicotinamide adenine dinucleotide - reduced => 1-hydroxy-2-methyl-2-(E)-butenyl 4-diphosphate + Water + Nicotinamide adenine dinucleotide  (cytosol)
   Genes: 445974.6.peg.1130

7. 1-hydroxy-2-methyl-2-(E)-butenyl 4-diphosphate reductase (dmpp), EC 1.17.1.2
   1-hydroxy-2-methyl-2-(E)-butenyl 4-diphosphate + proton + Nicotinamide adenine dinucleotide - reduced => Dimethylallyl diphosphate + Water + Nicotinamide adenine dinucleotide  (cytosol)
   Genes: 445974.6.peg.1126

8. 4-hydroxy-3-methylbut-2-enyl diphosphate reductase (NADP), reversible
   1-hydroxy-2-methyl-2-(E)-butenyl 4-diphosphate + proton + Nicotinamide adenine dinucleotide phosphate - reduced <=> Dimethylallyl diphosphate + Water + Nicotinamide adenine dinucleotide phosphate  (cytosol)
   Genes: 445974.6.peg.1126

9. 1-hydroxy-2-methyl-2-(E)-butenyl 4-diphosphate reductase (ipdp), EC 1.17.1.2
   1-hydroxy-2-methyl-2-(E)-butenyl 4-diphosphate + proton + Nicotinamide adenine dinucleotide - reduced => Water + Isopentenyl diphosphate + Nicotinamide adenine dinucleotide  (cytosol)
   Genes: 445974.6.peg.1126

10. geranylgeranyltranstransferase, EC 2.5.1.81
   2-trans,6-trans,10-trans-geranylgeranyl diphosphate(3-) + Isopentenyl diphosphate => all-trans-Pentaprenyl diphosphate + Diphosphate  (cytosol)
   Genes: 445974.6.peg.2671

11. trans-pentaprenyltranstransferase, EC 2.5.1.-
   Isopentenyl diphosphate + all-trans-Pentaprenyl diphosphate => all-trans-Hexaprenyl diphosphate + Diphosphate  (cytosol)
   Genes: 445974.6.peg.2671

12. trans-hexaprenyltranstransferase, EC 2.5.1.-
   all-trans-Hexaprenyl diphosphate + Isopentenyl diphosphate => all-trans-Heptaprenyl diphosphate + Diphosphate  (cytosol)
   Genes: 445974.6.peg.2671

13. isopentenyl-diphosphateNAD(P)+ oxidoreductase
   1-hydroxy-2-methyl-2-(E)-butenyl 4-diphosphate + proton + Nicotinamide adenine dinucleotide phosphate - reduced => Water + Isopentenyl diphosphate + Nicotinamide adenine dinucleotide phosphate  (cytosol)
   Genes: 445974.6.peg.1126

Subsystem: Terpenoid backbone biosynthesis